A KEGG organism pathway
Organism: Burkholderia sp. MS389 (Prokaryotes > Bacteria > Betaproteobacteria > Burkholderia)
Derived from the reference map by orthology, which does not show that the pathway is active here.
Only part of this genome's gene assignments is listed here.

[Reaction sequence 1]
(1) L-Glutamate => N-Acetyl-L-glutamate. Acetyl-CoA + L-Glutamate <=> CoA + N-Acetyl-L-glutamate (R00259, EC 2.3.1.1). Catalysed by glutamate N-acetyltransferase / amino-acid N-acetyltransferase: argJ (GJG85_02910); amino-acid N-acetyltransferase: GJG85_11470.
(2) N-Acetyl-L-glutamate => N-Acetyl-L-glutamate 5-phosphate. ATP + N-Acetyl-L-glutamate <=> ADP + N-Acetyl-L-glutamate 5-phosphate (R02649, EC 2.7.2.8). Catalysed by acetylglutamate kinase: argB (GJG85_16405), GJG85_27030.
(3) N-Acetyl-L-glutamate 5-phosphate => N-Acetyl-L-glutamate 5-semialdehyde. N-Acetyl-L-glutamate 5-semialdehyde + Orthophosphate + NADP+ <=> N-Acetyl-L-glutamate 5-phosphate + NADPH + H+ (R03443, EC 1.2.1.38). Catalysed by N-acetyl-gamma-glutamyl-phosphate reductase: argC (GJG85_01470), argC (GJG85_25520).
(4) N-Acetyl-L-glutamate 5-semialdehyde => N-Acetylornithine. N-Acetylornithine + 2-Oxoglutarate <=> N-Acetyl-L-glutamate 5-semialdehyde + L-Glutamate (R02283, EC 2.6.1.11). Catalysed by acetylornithine/N-succinyldiaminopimelate aminotransferase: GJG85_13290.
(5) N-Acetylornithine => L-Ornithine. N-Acetylornithine + H2O <=> Acetate + L-Ornithine (R00669, EC 3.5.1.16). Catalysed by acetylornithine deacetylase: argE (GJG85_10295), argE (GJG85_33950). Alternatively: N-Acetylornithine + L-Glutamate <=> L-Ornithine + N-Acetyl-L-glutamate (R02282, EC 2.3.1.35). Catalysed by glutamate N-acetyltransferase / amino-acid N-acetyltransferase: argJ.

[Reaction sequence 2]
(1) Carbamoyl phosphate + L-Ornithine => L-Citrulline. Carbamoyl phosphate + L-Ornithine <=> Orthophosphate + L-Citrulline (R01398, EC 2.1.3.3). Catalysed by ornithine carbamoyltransferase: argF (GJG85_13590).
(2) L-Citrulline + L-Aspartate => N-(L-Arginino)succinate. ATP + L-Citrulline + L-Aspartate <=> AMP + Diphosphate + N-(L-Arginino)succinate (R01954, EC 6.3.4.5). Catalysed by argininosuccinate synthase: argG (GJG85_27870).
(3) N-(L-Arginino)succinate => L-Arginine + Fumarate. N-(L-Arginino)succinate <=> Fumarate + L-Arginine (R01086, EC 4.3.2.1). Catalysed by argininosuccinate lyase: argH (GJG85_12880), argH (GJG85_32270).

[Reaction sequence 3 (genes listed for only part of it)]
(1) Ammonia => L-Glutamine. ATP + L-Glutamate + Ammonia <=> ADP + Orthophosphate + L-Glutamine (R00253, EC 6.3.1.2). Catalysed by glutamine synthetase: glnA (GJG85_11435), GJG85_11510, GJG85_15860, GJG85_21475.
(2) L-Glutamine => Carbamoyl phosphate. 2 ATP + L-Glutamine + HCO3- + H2O <=> 2 ADP + Orthophosphate + L-Glutamate + Carbamoyl phosphate (R00575, EC 6.3.5.5). Catalysed by carbamoyl-phosphate synthase large subunit: carB (GJG85_06405); carbamoyl-phosphate synthase small subunit: carA (GJG85_06395).
(3) Carbamoyl phosphate => L-Citrulline. Reaction R01398 (argF), as in step 1 of reaction sequence 2.
(4) L-Citrulline => N-(L-Arginino)succinate. Reaction R01954 (argG), as in step 2 of reaction sequence 2.
(5) N-(L-Arginino)succinate => L-Arginine. Reaction R01086 (argH), as in step 3 of reaction sequence 2.
(6) L-Arginine => CO2 + Ammonia. Reaction R13308.

[Further reactions]
N-Acetyl-L-citrulline => L-Citrulline. N-Acetyl-L-citrulline + H2O <=> Acetate + L-Citrulline (R09107, EC 3.5.1.16). Catalysed by acetylornithine deacetylase: argE.
L-Glutamate <=> Ammonia. L-Glutamate + NAD+ + H2O <=> 2-Oxoglutarate + Ammonia + NADH + H+ (R00243, EC 1.4.1.2, 1.4.1.3). Catalysed by glutamate dehydrogenase (NAD(P)+): GJG85_03400; glutamate dehydrogenase: GJG85_20365.
L-Glutamate <=> Ammonia. L-Glutamate + NADP+ + H2O <=> 2-Oxoglutarate + Ammonia + NADPH + H+ (R00248, EC 1.4.1.3). Catalysed by glutamate dehydrogenase (NAD(P)+): GJG85_03400.
L-Glutamine => Ammonia. L-Glutamine + H2O <=> L-Glutamate + Ammonia (R00256, EC 3.5.1.2, 6.3.5.5). Catalysed by glutaminase: GJG85_21980; carbamoyl-phosphate synthase large subunit: carB; carbamoyl-phosphate synthase small subunit: carA.
Urea <=> Urea-1-carboxylate. ATP + Urea + HCO3- <=> ADP + Orthophosphate + Urea-1-carboxylate (R00774, EC 6.3.4.6). Catalysed by urea/guanidine carboxylase: uca (GJG85_31975).
Urea-1-carboxylate => CO2. Urea-1-carboxylate + H2O <=> 2 CO2 + 2 Ammonia (R00005, EC 3.5.1.54). Catalysed by allophanate hydrolase: atzF (GJG85_31980).
Urea => Ammonia + HCO3-. Urea + 2 H2O <=> HCO3- + 2 Ammonia (R13420, EC 3.5.1.5). Catalysed by urease subunit alpha: ureC (GJG85_04510); urease subunit beta: GJG85_04515; urease subunit gamma: ureA (GJG85_04520).
2-Oxoglutarate => L-Glutamate. L-Alanine + 2-Oxoglutarate <=> Pyruvate + L-Glutamate (R00258, EC 2.6.1.2). Catalysed by alanine-synthesizing transaminase: GJG85_09560.

This pathway is Arginine biosynthesis - Burkholderia sp. MS389.
KEGG pathway burm00220
Class: Metabolism > Amino acid metabolism

[Modules complete in this genome]
Ornithine biosynthesis, glutamate => ornithine (M00028)
Arginine biosynthesis, ornithine => arginine (M00844)
